Biosynthesis of various plant secondary metabolites - Bacillus amyloliquefaciens DSM 7
KEGG pathway bao00999
Organism: Bacillus amyloliquefaciens DSM 7 (Prokaryotes > Bacteria > Bacilli > Bacillus)
Projected from a reference pathway through KEGG orthologs, so not all of it need apply to this organism.
Class: Metabolism > Biosynthesis of other secondary metabolites

## Reactions
* L-Methionine => S-Adenosyl-L-methionine. Orthophosphate + Diphosphate + S-Adenosyl-L-methionine <=> ATP + L-Methionine + H2O (R00177, EC 2.5.1.6). Catalysed by S-adenosylmethionine synthetase: metK (BAMF_2838).
* 3-Dehydroshikimate => 3,5-Dehydroshikimate. 3-Dehydroshikimate + NADP+ <=> 3,5-Dehydroshikimate + NADPH + H+ (R12885, EC 1.1.1.25). Catalysed by shikimate dehydrogenase: aroD (BAMF_2464).
